MDA_MB_231_ATCC_Zielinski_2017_core (PhysiCelldFBA/dfba_sbml_models): Lysine metabolism
Organism: Homo sapiens
6 reactions and 7 genes.
The model file names no subsystems; reactions are grouped by the subsystem or pathway that their identifiers have in BiGG, VMH, KEGG or MetaCyc, so a group may be only a fragment of its pathway.

1. L-2-aminoadipate shuttle (cytosol/mitochondria)
   L-2-Aminoadipate [cytosol] + 2-Oxoglutarate [mitochondrion] <-> 2-Oxoglutarate [cytosol] + L-2-Aminoadipate [mitochondrion]
   Genes: SLC25A21

2. 2-aminoadipate transaminase, irreversible
   L-2-Aminoadipate + 2-Oxoglutarate -> 2-Oxoadipate + L-Glutamate  (cytosol)
   Genes: AADAT or AADAT

3. 2-Oxoadipate:lipoamde 2-oxidoreductase(decarboxylating and acceptor-succinylating) (mitochondria), EC 1.2.1.52, 1.2.4.2, 1.8.1.4
   2-Oxoadipate + Coenzyme A + Nicotinamide adenine dinucleotide -> CO2 + Glutaryl-CoA + Nicotinamide adenine dinucleotide - reduced  (mitochondrion)
   Genes: (DLD and PDHX and DLST and OGDH) or (DLD and PDHX and DLST and OGDH)

4. saccharopine dehydrogenase (NADP, L-lysine forming), mitochondrial, EC 1.5.1.8
   2-Oxoglutarate + H+ + L-Lysine + Nicotinamide adenine dinucleotide - reduced -> H2O + Nicotinamide adenine dinucleotide + L-Saccharopine  (mitochondrion)
   Genes: AASS

5. saccharopine dehydrogenase (NAD, L-glutamate forming), mitochondrial, EC 1.5.1.10, 1.5.1.9
   H2O + Nicotinamide adenine dinucleotide + L-Saccharopine -> L-2-Aminoadipate 6-semialdehyde + L-Glutamate + H+ + Nicotinamide adenine dinucleotide - reduced  (mitochondrion)
   Genes: AASS

6. L-aminoadipate-semialdehyde dehydrogenase (NADH), mitochondrial, EC 1.2.1.31
   L-2-Aminoadipate 6-semialdehyde + H2O + Nicotinamide adenine dinucleotide -> L-2-Aminoadipate + 2 H+ + Nicotinamide adenine dinucleotide - reduced  (mitochondrion)